One subsystem of Path2Models BMID000000142259, a genome-scale metabolic model of Edwardsiella tarda C07-087: 27 reactions and 30 genes.
The model assigns no subsystems; reactions are grouped by the KEGG pathway of their KEGG reaction, so a group may be only a fragment of its pathway. Arrows are two-way because the pipeline did not curate directions.

1. alpha-D-Glucose 6-phosphate ketol-isomerase, EC 5.3.1.9
   beta-D-fructofuranose 6-phosphate(2-) <=> alpha-D-glucose 6-phosphate(2-)  (intracellular)
   Genes: ETAC_00855

2. alpha-D-Glucose 1-phosphate 1,6-phosphomutase, EC 5.4.2.10, 5.4.2.2, 5.4.2.5, 5.4.2.6, 5.4.2.8
   alpha-D-glucose 6-phosphate(2-) <=> alpha-D-glucose 1-phosphate(2-)  (intracellular)
   Genes: ETAC_12525

3. UTP:alpha-D-glucose-1-phosphate uridylyltransferase, EC 2.7.7.9
   H(+) + diphosphate(3-) + UDP-D-glucose(2-) <=> H(+) + UTP (3-) + alpha-D-glucose 1-phosphate(2-)  (intracellular)
   Genes: ETAC_05715 or ETAC_07065

4. UDP-glucose glucophosphohydrolase, EC 3.6.1.45, 3.6.1.8, 3.6.1.9
   H2O + UDP-D-glucose(2-) <=> 2 H(+) + UMP(2-) + alpha-D-glucose 1-phosphate(2-)  (intracellular)
   Genes: ETAC_13120

5. ATP:alpha-D-glucose-1-phosphate adenylyltransferase, EC 2.7.7.27
   H(+) + ATP + alpha-D-glucose 1-phosphate(2-) <=> diphosphate(3-) + ADP-D-glucose  (intracellular)
   Genes: ETAC_15770 or ETAC_15785

6. ADP-glucose:1,4-alpha-D-glucan 4-alpha-D-glucosyltransferase, EC 2.4.1.21
   linear maltodextrin + ADP <=> ADP-D-glucose + linear maltodextrin  (intracellular)
   Genes: ETAC_15790

7. 1,4-alpha-D-Glucan:1,4-alpha-D-glucan 6-alpha-D-(1,4-alpha-D-glucano)-transferase, EC 2.4.1.18
   linear maltodextrin <=> starch  (intracellular)
   Genes: ETAC_15775

8. 1,4-alpha-D-Glucan glucanohydrolase, EC 3.2.1.1
   starch <=> starch + H2O  (intracellular)
   Genes: ETAC_07620

9. 1,4-alpha-D-Glucan:orthophosphate alpha-D-glucosyltransferase, EC 2.4.1.1
   linear maltodextrin + alpha-D-glucose 1-phosphate(2-) <=> starch + phosphate  (intracellular)
   Genes: ETAC_12875 or ETAC_15760 or ETAC_15795

10. R09995
   alpha,alpha-trehalose <=> starch  (intracellular)
   Genes: ETAC_15780

11. 1,4-alpha-D-Glucan:1,4-alpha-D-glucan 4-alpha-D-glycosyltransferase, EC 2.4.1.25
   maltose <=> D-glucopyranose + linear maltodextrin  (intracellular)
   Genes: ETAC_15765 or ETAC_04545 or ETAC_14535

12. D-Glucose-1-phosphate:D-glucose-1-phosphate 6-phosphotransferase, EC 2.7.1.41
   alpha-D-glucose 1,6-bisphosphate(4-) + alpha-D-glucose <=> 2 alpha-D-glucose 1-phosphate(2-)  (intracellular)
   Genes: ETAC_08070

13. ATP:alpha-D-glucose 6-phosphotransferase, EC 2.7.1.1, 2.7.1.2
   H(+) + alpha-D-glucose 6-phosphate(2-) + ADP <=> ATP + alpha-D-glucose  (intracellular)
   Genes: ETAC_05495

14. sucrose alpha-glucohydrolase, EC 3.2.1.20, 3.2.1.21, 3.2.1.22, 3.2.1.26, 3.2.1.48
   sucrose + H2O <=> beta-D-fructofuranose + alpha-D-glucose  (intracellular)
   Genes: ETAC_04545 or ETAC_14535

15. D-Glucoside glucohydrolase, EC 3.2.1.21
   H2O + D-glucoside <=> a primary alcohol + alpha-D-glucose  (intracellular)
   Genes: ETAC_00100 or ETAC_11200 or ETAC_13785

16. beta-D-glucuronoside glucuronosohydrolase, EC 3.2.1.31
   acceptor beta-D-glucuronoside + H2O <=> D-glucopyranuronate + a primary alcohol  (intracellular)
   Genes: ETAC_14560

17. maltose glucohydrolase, EC 3.2.1.20
   maltose + H2O <=> 2 alpha-D-glucose  (intracellular)
   Genes: ETAC_04545 or ETAC_14535 or ETAC_15765

18. alpha-D-Glucose 6-phosphate phosphohydrolase, EC 3.1.3.9
   H2O + alpha-D-glucose 6-phosphate(2-) <=> phosphate + alpha-D-glucose  (intracellular)
   Genes: ETAC_05495

19. ATP:D-fructose 6-phosphotransferase, EC 2.7.1.1, 2.7.1.4
   H(+) + ADP + beta-D-fructofuranose 6-phosphate(2-) <=> beta-D-fructofuranose + ATP  (intracellular)
   Genes: ETAC_05125

20. UDP-glucuronate 4-epimerase, EC 5.1.3.6
   UDP-alpha-D-galacturonate <=> UDP-alpha-D-glucuronate(3-)  (intracellular)
   Genes: ETAC_05730

21. UDP-glucose:NAD+ 6-oxidoreductase, EC 1.1.1.22
   H2O + UDP-D-glucose(2-) + 2 NAD(+) <=> 3 H(+) + 2 NADH(2-) + UDP-alpha-D-glucuronate(3-)  (intracellular)
   Genes: ETAC_05725

22. R02780, EC 2.7.1.69
   2 H(+) + alpha,alpha-trehalose 6-phosphate(2-) + Protein histidine <=> alpha,alpha-trehalose + Protein N(pi)-phospho-L-histidine  (intracellular)
   Genes: ETAC_05430

23. Protein-N(pai)-phosphohistidine:sugar N(pai)-phosphotransferase, EC 2.7.1.69
   2 H(+) + maltose 6'-phosphate(2-) + Protein histidine <=> maltose + Protein N(pi)-phospho-L-histidine  (intracellular)
   Genes: ETAC_05430

24. 1,4-beta-D-Glucan glucohydrolase, EC 3.2.1.21
   H2O + Cellulose <=> beta-D-glucose + Cellulose  (intracellular)
   Genes: ETAC_00100 or ETAC_11200 or ETAC_13785

25. cellobiose glucohydrolase, EC 3.2.1.21
   H2O + cellobiose <=> 2 beta-D-glucose  (intracellular)
   Genes: ETAC_00100 or ETAC_11200 or ETAC_13785

26. 1,4-(1,3;1,4)-beta-D-Glucan 4-glucanohydrolase, EC 3.2.1.4, 3.2.1.91
   H2O + Cellulose <=> cellobiose + Cellulose  (intracellular)
   Genes: ETAC_16135

27. UDP-glucose:glycogen 4-alpha-D-glucosyltransferase, EC 2.4.1.12
   UDP + Cellulose <=> UDP-D-glucose(2-) + Cellulose  (intracellular)
   Genes: ETAC_08845 or ETAC_16145

Genes: ETAC_00855, ETAC_12525, ETAC_05495, ETAC_14560, ETAC_05715, ETAC_07065, ETAC_05725, ETAC_05125, ETAC_13120, ETAC_00100, ETAC_11200, ETAC_13785, ETAC_04545, ETAC_14535, ETAC_16135, ETAC_08845, ETAC_16145, ETAC_05730, ETAC_15770, ETAC_15785, ETAC_15775, ETAC_07620, ETAC_15765, ETAC_12875, ETAC_15760, ETAC_15795, ETAC_15790, ETAC_05430, ETAC_15780, ETAC_08070

Subsystem: Starch and sucrose metabolism